Biosynthesis of secondary metabolites - Staphylococcus condimenti (part 1 of 2)
KEGG pathway scv01110
Organism: Staphylococcus condimenti (Prokaryotes > Bacteria > Bacilli > Staphylococcus)
Derived from the reference map by orthology, which does not show that the pathway is active here.
Class: Pathway map

Valine/isoleucine biosynthesis, pyruvate => valine / 2-oxobutanoate => isoleucine (module M00019, complete in this genome)
1) Pyruvate <=> (S)-2-Acetolactate. (S)-2-Acetolactate + CO2 <=> 2 Pyruvate (R00226, EC 2.2.1.6). Catalysed by acetolactate synthase I/II/III large subunit: A4G25_12395; acetolactate synthase I/III small subunit: A4G25_12390.
2) (S)-2-Acetolactate <=> 3-Hydroxy-3-methyl-2-oxobutanoic acid (R05071, EC 1.1.1.86). Catalysed by ketol-acid reductoisomerase: A4G25_12385.
3) 3-Hydroxy-3-methyl-2-oxobutanoic acid <=> (R)-2,3-Dihydroxy-3-methylbutanoate. (R)-2,3-Dihydroxy-3-methylbutanoate + NADP+ <=> 3-Hydroxy-3-methyl-2-oxobutanoic acid + NADPH + H+ (R04440, EC 1.1.1.86). Catalysed by ketol-acid reductoisomerase: A4G25_12385.
- Alternative to steps 2-3: (S)-2-Acetolactate => (R)-2,3-Dihydroxy-3-methylbutanoate. (R)-2,3-Dihydroxy-3-methylbutanoate + NADP+ <=> (S)-2-Acetolactate + NADPH + H+ (R04439, EC 1.1.1.86). Catalysed by ketol-acid reductoisomerase: A4G25_12385.
4) (R)-2,3-Dihydroxy-3-methylbutanoate <=> 3-Methyl-2-oxobutanoic acid. (R)-2,3-Dihydroxy-3-methylbutanoate <=> 3-Methyl-2-oxobutanoic acid + H2O (R04441, EC 4.2.1.9). Catalysed by dihydroxy-acid dehydratase: A4G25_12400.
5) 3-Methyl-2-oxobutanoic acid <=> L-Valine. L-Valine + 2-Oxoglutarate <=> 3-Methyl-2-oxobutanoic acid + L-Glutamate (R01214, EC 2.6.1.42). Catalysed by branched-chain amino acid aminotransferase: A4G25_06605.
6) New starting compound: 2-Oxobutanoate <=> (S)-2-Aceto-2-hydroxybutanoate. Pyruvate + 2-Oxobutanoate <=> (S)-2-Aceto-2-hydroxybutanoate + CO2 (R08648, EC 2.2.1.6). Catalysed by acetolactate synthase I/II/III large subunit: A4G25_12395; acetolactate synthase I/III small subunit: A4G25_12390.
7) (S)-2-Aceto-2-hydroxybutanoate <=> (R)-3-Hydroxy-3-methyl-2-oxopentanoate (R05069, EC 1.1.1.86). Catalysed by ketol-acid reductoisomerase: A4G25_12385.
8) (R)-3-Hydroxy-3-methyl-2-oxopentanoate <=> (R)-2,3-Dihydroxy-3-methylpentanoate. (R)-2,3-Dihydroxy-3-methylpentanoate + NADP+ <=> (R)-3-Hydroxy-3-methyl-2-oxopentanoate + NADPH + H+ (R05068, EC 1.1.1.86). Catalysed by ketol-acid reductoisomerase: A4G25_12385.
9) (R)-2,3-Dihydroxy-3-methylpentanoate <=> (S)-3-Methyl-2-oxopentanoic acid. (R)-2,3-Dihydroxy-3-methylpentanoate <=> (S)-3-Methyl-2-oxopentanoic acid + H2O (R05070, EC 4.2.1.9). Catalysed by dihydroxy-acid dehydratase: A4G25_12400.
10) (S)-3-Methyl-2-oxopentanoic acid <=> L-Isoleucine. L-Isoleucine + 2-Oxoglutarate <=> (S)-3-Methyl-2-oxopentanoic acid + L-Glutamate (R02199, EC 2.6.1.42). Catalysed by branched-chain amino acid aminotransferase: A4G25_06605.

Riboflavin biosynthesis, plants and bacteria, GTP => riboflavin/FMN/FAD (module M00125, complete in this genome)
1) GTP <=> 2,5-Diamino-6-(5-phospho-D-ribosylamino)pyrimidin-4(3H)-one. GTP + 4 H2O <=> Formate + 2,5-Diamino-6-(5-phospho-D-ribosylamino)pyrimidin-4(3H)-one + 2 Orthophosphate (R00425, EC 3.5.4.25). Catalysed by 3,4-dihydroxy 2-butanone 4-phosphate synthase / GTP cyclohydrolase II: A4G25_00665.
2) 2,5-Diamino-6-(5-phospho-D-ribosylamino)pyrimidin-4(3H)-one <=> 5-Amino-6-(5'-phosphoribosylamino)uracil. 2,5-Diamino-6-(5-phospho-D-ribosylamino)pyrimidin-4(3H)-one + H2O <=> 5-Amino-6-(5'-phosphoribosylamino)uracil + Ammonia (R03459, EC 3.5.4.26). Catalysed by diaminohydroxyphosphoribosylaminopyrimidine deaminase / 5-amino-6-(5-phosphoribosylamino)uracil reductase: A4G25_00655.
3) 5-Amino-6-(5'-phosphoribosylamino)uracil <=> 5-Amino-6-(5'-phospho-D-ribitylamino)uracil. 5-Amino-6-(5'-phospho-D-ribitylamino)uracil + NADP+ <=> 5-Amino-6-(5'-phosphoribosylamino)uracil + NADPH + H+ (R03458, EC 1.1.1.193). Catalysed by diaminohydroxyphosphoribosylaminopyrimidine deaminase / 5-amino-6-(5-phosphoribosylamino)uracil reductase: A4G25_00655.
4) 5-Amino-6-(5'-phospho-D-ribitylamino)uracil <=> 5-Amino-6-(1-D-ribitylamino)uracil. 5-Amino-6-(5'-phospho-D-ribitylamino)uracil + H2O <=> 5-Amino-6-(1-D-ribitylamino)uracil + Orthophosphate (R07280, EC 3.1.3.104). Catalysed by 5-amino-6-(5-phospho-D-ribitylamino)uracil phosphatase: A4G25_05025.
5) New starting compound: D-Ribulose 5-phosphate <=> L-3,4-Dihydroxybutan-2-one 4-phosphate. D-Ribulose 5-phosphate <=> L-3,4-Dihydroxybutan-2-one 4-phosphate + Formate (R07281, EC 4.1.99.12). Catalysed by 3,4-dihydroxy 2-butanone 4-phosphate synthase / GTP cyclohydrolase II: A4G25_00665.
6) 5-Amino-6-(1-D-ribitylamino)uracil + L-3,4-Dihydroxybutan-2-one 4-phosphate <=> 6,7-Dimethyl-8-(D-ribityl)lumazine. 5-Amino-6-(1-D-ribitylamino)uracil + L-3,4-Dihydroxybutan-2-one 4-phosphate <=> 6,7-Dimethyl-8-(D-ribityl)lumazine + 2 H2O + Orthophosphate (R04457, EC 2.5.1.78). Catalysed by 6,7-dimethyl-8-ribityllumazine synthase: A4G25_00670.
7) 6,7-Dimethyl-8-(D-ribityl)lumazine <=> Riboflavin. 2 6,7-Dimethyl-8-(D-ribityl)lumazine <=> Riboflavin + 5-Amino-6-(1-D-ribitylamino)uracil (R00066, EC 2.5.1.9). Catalysed by riboflavin synthase: A4G25_00660.
8) Riboflavin <=> FMN. ATP + Riboflavin <=> ADP + FMN (R00549, EC 2.7.1.26). Catalysed by riboflavin kinase / FMN adenylyltransferase: A4G25_02875.
9) FMN <=> FAD. ATP + FMN <=> Diphosphate + FAD (R00161, EC 2.7.7.2). Catalysed by riboflavin kinase / FMN adenylyltransferase: A4G25_02875.

Menaquinone biosynthesis, chorismate (+ polyprenyl-PP) => menaquinol (module M00116, complete in this genome)
1) Chorismate <=> Isochorismate (R01717, EC 5.4.4.2). Catalysed by menaquinone-specific isochorismate synthase: A4G25_04675.
2) Isochorismate <=> 2-Succinyl-5-enolpyruvyl-6-hydroxy-3-cyclohexene-1-carboxylate. Isochorismate + 2-Oxoglutarate <=> 2-Succinyl-5-enolpyruvyl-6-hydroxy-3-cyclohexene-1-carboxylate + CO2 (R08165, EC 2.2.1.9). Catalysed by 2-succinyl-5-enolpyruvyl-6-hydroxy-3-cyclohexene-1-carboxylate synthase: A4G25_04670.
3) 2-Succinyl-5-enolpyruvyl-6-hydroxy-3-cyclohexene-1-carboxylate <=> (1R,6R)-6-Hydroxy-2-succinylcyclohexa-2,4-diene-1-carboxylate. 2-Succinyl-5-enolpyruvyl-6-hydroxy-3-cyclohexene-1-carboxylate <=> (1R,6R)-6-Hydroxy-2-succinylcyclohexa-2,4-diene-1-carboxylate + Pyruvate (R08166, EC 4.2.99.20). Catalysed by 2-succinyl-6-hydroxy-2,4-cyclohexadiene-1-carboxylate synthase: A4G25_04665.
4) (1R,6R)-6-Hydroxy-2-succinylcyclohexa-2,4-diene-1-carboxylate <=> 2-Succinylbenzoate. 2-Succinylbenzoate + H2O <=> (1R,6R)-6-Hydroxy-2-succinylcyclohexa-2,4-diene-1-carboxylate (R04031, EC 4.2.1.113). Catalysed by o-succinylbenzoate synthase: A4G25_00560.
5) 2-Succinylbenzoate <=> 2-Succinylbenzoyl-CoA. ATP + 2-Succinylbenzoate + CoA <=> AMP + Diphosphate + 2-Succinylbenzoyl-CoA (R04030, EC 6.2.1.26). Catalysed by o-succinylbenzoate---CoA ligase: A4G25_00555.
6) 2-Succinylbenzoyl-CoA <=> 1,4-Dihydroxy-2-naphthoyl-CoA. 2-Succinylbenzoyl-CoA <=> 1,4-Dihydroxy-2-naphthoyl-CoA + H2O (R07263, EC 4.1.3.36). Catalysed by naphthoate synthase: A4G25_04660.
7) 1,4-Dihydroxy-2-naphthoyl-CoA <=> 1,4-Dihydroxy-2-naphthoate. 1,4-Dihydroxy-2-naphthoyl-CoA + H2O <=> 1,4-Dihydroxy-2-naphthoate + CoA (R07262, EC 3.1.2.28). Catalysed by 1,4-dihydroxy-2-naphthoyl-CoA hydrolase: A4G25_05185.
8) 1,4-Dihydroxy-2-naphthoate + all-trans-Polyprenyl diphosphate <=> Demethylmenaquinol. all-trans-Polyprenyl diphosphate + 1,4-Dihydroxy-2-naphthoate <=> Demethylmenaquinol + Diphosphate + CO2 (R10757, EC 2.5.1.74). Catalysed by 1,4-dihydroxy-2-naphthoate polyprenyltransferase: A4G25_04680.
9) Demethylmenaquinol <=> Menaquinol. Demethylmenaquinol + S-Adenosyl-L-methionine <=> Menaquinol + S-Adenosyl-L-homocysteine (R09736, EC 2.1.1.163). Catalysed by demethylmenaquinone methyltransferase / 2-methoxy-6-polyprenyl-1,4-benzoquinol methylase: A4G25_01955.

Tryptophan biosynthesis, chorismate => tryptophan (module M00023, complete in this genome)
1) Chorismate <=> Anthranilate. Chorismate + Ammonia <=> Anthranilate + Pyruvate + H2O (R00985, EC 4.1.3.27). Catalysed by anthranilate synthase component I: A4G25_02415; anthranilate synthase component II: A4G25_02410. Alternatively: Chorismate + L-Glutamine <=> Anthranilate + Pyruvate + L-Glutamate (R00986, EC 4.1.3.27). Catalysed by anthranilate synthase component I: A4G25_02415; anthranilate synthase component II: A4G25_02410.
2) Anthranilate <=> N-(5-Phospho-D-ribosyl)anthranilate. N-(5-Phospho-D-ribosyl)anthranilate + Diphosphate <=> Anthranilate + 5-Phospho-alpha-D-ribose 1-diphosphate (R01073, EC 2.4.2.18). Catalysed by anthranilate phosphoribosyltransferase: A4G25_02405.
3) N-(5-Phospho-D-ribosyl)anthranilate <=> 1-(2-Carboxyphenylamino)-1-deoxy-D-ribulose 5-phosphate (R03509, EC 5.3.1.24). Catalysed by phosphoribosylanthranilate isomerase: A4G25_02395.
4) 1-(2-Carboxyphenylamino)-1-deoxy-D-ribulose 5-phosphate <=> Indoleglycerol phosphate. 1-(2-Carboxyphenylamino)-1-deoxy-D-ribulose 5-phosphate <=> Indoleglycerol phosphate + CO2 + H2O (R03508, EC 4.1.1.48). Catalysed by indole-3-glycerol phosphate synthase: A4G25_02400.
5) Indoleglycerol phosphate <=> L-Tryptophan. L-Serine + Indoleglycerol phosphate <=> L-Tryptophan + D-Glyceraldehyde 3-phosphate + H2O (R02722, EC 4.2.1.20). Catalysed by tryptophan synthase alpha chain: A4G25_02385; tryptophan synthase beta chain: A4G25_02390.

Threonine biosynthesis, aspartate => homoserine => threonine (module M00018, complete in this genome)
1) L-Aspartate <=> 4-Phospho-L-aspartate. ATP + L-Aspartate <=> ADP + 4-Phospho-L-aspartate (R00480, EC 2.7.2.4). Catalysed by aspartate kinase: A4G25_02295, A4G25_02620.
2) 4-Phospho-L-aspartate <=> L-Aspartate 4-semialdehyde. L-Aspartate 4-semialdehyde + Orthophosphate + NADP+ <=> 4-Phospho-L-aspartate + NADPH + H+ (R02291, EC 1.2.1.11). Catalysed by aspartate-semialdehyde dehydrogenase: A4G25_02290.
3) L-Aspartate 4-semialdehyde <=> L-Homoserine. L-Homoserine + NAD+ <=> L-Aspartate 4-semialdehyde + NADH + H+ (R01773, EC 1.1.1.3). Catalysed by homoserine dehydrogenase: A4G25_02615. Alternatively: L-Homoserine + NADP+ <=> L-Aspartate 4-semialdehyde + NADPH + H+ (R01775, EC 1.1.1.3). Catalysed by homoserine dehydrogenase: A4G25_02615.
4) L-Homoserine <=> O-Phospho-L-homoserine. ATP + L-Homoserine <=> ADP + O-Phospho-L-homoserine (R01771, EC 2.7.1.39). Catalysed by homoserine kinase: A4G25_02605.
5) O-Phospho-L-homoserine <=> L-Threonine. O-Phospho-L-homoserine + H2O <=> L-Threonine + Orthophosphate (R01466, EC 4.2.3.1). Catalysed by threonine synthase: A4G25_02610.

Pantothenate biosynthesis, valine/L-aspartate => pantothenate (module M00119, complete in this genome)
1) L-Valine <=> 3-Methyl-2-oxobutanoic acid. Reaction R01214 (A4G25_06605), as in step 5 of module M00019.
2) 3-Methyl-2-oxobutanoic acid <=> 2-Dehydropantoate. 5,10-Methylenetetrahydrofolate + 3-Methyl-2-oxobutanoic acid + H2O <=> Tetrahydrofolate + 2-Dehydropantoate (R01226, EC 2.1.2.11). Catalysed by 3-methyl-2-oxobutanoate hydroxymethyltransferase: A4G25_09855.
3) 2-Dehydropantoate <=> (R)-Pantoate. (R)-Pantoate + NADP+ <=> 2-Dehydropantoate + NADPH + H+ (R02472, EC 1.1.1.169). Catalysed by 2-dehydropantoate 2-reductase: A4G25_08375, A4G25_09695, A4G25_09860.
4) New starting compound: L-Aspartate <=> beta-Alanine. L-Aspartate <=> beta-Alanine + CO2 (R00489, EC 4.1.1.11). Catalysed by aspartate 1-decarboxylase: A4G25_09845.
5) (R)-Pantoate + beta-Alanine <=> Pantothenate. ATP + (R)-Pantoate + beta-Alanine <=> AMP + Diphosphate + Pantothenate (R02473, EC 6.3.2.1). Catalysed by pantoate--beta-alanine ligase: A4G25_09850.

Leucine biosynthesis, 2-oxoisovalerate => 2-oxoisocaproate (module M00432, complete in this genome)
1) 3-Methyl-2-oxobutanoic acid + Acetyl-CoA <=> alpha-Isopropylmalate. alpha-Isopropylmalate + CoA <=> Acetyl-CoA + 3-Methyl-2-oxobutanoic acid + H2O (R01213, EC 2.3.3.13). Catalysed by 2-isopropylmalate synthase: A4G25_12380.
2) alpha-Isopropylmalate <=> (2R,3S)-3-Isopropylmalate. alpha-Isopropylmalate <=> 2-Isopropylmaleate + H2O (R03968, EC 4.2.1.33). Catalysed by 3-isopropylmalate/(R)-2-methylmalate dehydratase large subunit: A4G25_12370; 3-isopropylmalate/(R)-2-methylmalate dehydratase small subunit: leuD (A4G25_12365). Then: (2R,3S)-3-Isopropylmalate <=> 2-Isopropylmaleate + H2O (R04001, EC 4.2.1.33). Catalysed by 3-isopropylmalate/(R)-2-methylmalate dehydratase large subunit: A4G25_12370; 3-isopropylmalate/(R)-2-methylmalate dehydratase small subunit: leuD.
3) (2R,3S)-3-Isopropylmalate => 4-Methyl-2-oxopentanoate. (2R,3S)-3-Isopropylmalate + NAD+ <=> (2S)-2-Isopropyl-3-oxosuccinate + NADH + H+ (R04426, EC 1.1.1.85). Catalysed by 3-isopropylmalate dehydrogenase: A4G25_12375. Then: 4-Methyl-2-oxopentanoate + CO2 <=> (2S)-2-Isopropyl-3-oxosuccinate (R01652). Non-enzymatic.

C10-C20 isoprenoid biosynthesis, bacteria (module M00364, complete in this genome)
1) Dimethylallyl diphosphate + Isopentenyl diphosphate <=> Geranyl diphosphate. Dimethylallyl diphosphate + Isopentenyl diphosphate <=> Diphosphate + Geranyl diphosphate (R01658, EC 2.5.1.1). Catalysed by geranylgeranyl diphosphate synthase, type II: A4G25_01745.
2) Geranyl diphosphate + Isopentenyl diphosphate <=> trans,trans-Farnesyl diphosphate. Geranyl diphosphate + Isopentenyl diphosphate <=> Diphosphate + trans,trans-Farnesyl diphosphate (R02003, EC 2.5.1.10). Catalysed by geranylgeranyl diphosphate synthase, type II: A4G25_01745.
3) trans,trans-Farnesyl diphosphate + Isopentenyl diphosphate <=> Geranylgeranyl diphosphate. trans,trans-Farnesyl diphosphate + Isopentenyl diphosphate <=> Diphosphate + Geranylgeranyl diphosphate (R02061, EC 2.5.1.29). Catalysed by geranylgeranyl diphosphate synthase, type II: A4G25_01745.

Staphyloferrin A biosynthesis, L-ornithine => staphyloferrin A (module M00876, complete in this genome)
1) L-Ornithine <=> D-Ornithine (R00672, EC 5.1.1.12). Catalysed by ornithine racemase: A4G25_11720.
2) D-Ornithine + Citrate <=> N5-Citryl-D-ornithine. D-Ornithine + Citrate + ATP <=> N5-Citryl-D-ornithine + AMP + Diphosphate (R12353, EC 6.3.2.58). Catalysed by D-ornithine---citrate ligase: A4G25_11705.
3) N5-Citryl-D-ornithine + Citrate <=> Staphyloferrin A. N5-Citryl-D-ornithine + Citrate + ATP <=> Staphyloferrin A + AMP + Diphosphate (R12354, EC 6.3.2.57). Catalysed by staphyloferrin A synthase: A4G25_11715.

Cysteine biosynthesis, serine => cysteine (module M00021, complete in this genome)
1) L-Serine <=> O-Acetyl-L-serine. L-Serine + Acetyl-CoA <=> O-Acetyl-L-serine + CoA (R00586, EC 2.3.1.30). Catalysed by serine O-acetyltransferase: A4G25_03810, A4G25_06740.
2) O-Acetyl-L-serine + Hydrogen sulfide <=> L-Cysteine. O-Acetyl-L-serine + Hydrogen sulfide <=> L-Cysteine + Acetate (R00897, EC 2.5.1.47). Catalysed by cysteine synthase: A4G25_06925.

Histidine biosynthesis, PRPP => histidine (module M00026, partly present)
1) 5-Phospho-alpha-D-ribose 1-diphosphate <=> 1-(5-Phospho-D-ribosyl)-ATP. 1-(5-Phospho-D-ribosyl)-ATP + Diphosphate <=> ATP + 5-Phospho-alpha-D-ribose 1-diphosphate (R01071, EC 2.4.2.17). Catalysed by ATP phosphoribosyltransferase: A4G25_04755.
2) 1-(5-Phospho-D-ribosyl)-ATP <=> Phosphoribosyl-AMP. 1-(5-Phospho-D-ribosyl)-ATP + H2O <=> Phosphoribosyl-AMP + Diphosphate (R04035, EC 3.6.1.31). Catalysed by phosphoribosyl-AMP cyclohydrolase / phosphoribosyl-ATP pyrophosphohydrolase: A4G25_04790.
3) Phosphoribosyl-AMP <=> 5-(5-Phospho-D-ribosylaminoformimino)-1-(5-phosphoribosyl)-imidazole-4-carboxamide. Phosphoribosyl-AMP + H2O <=> 5-(5-Phospho-D-ribosylaminoformimino)-1-(5-phosphoribosyl)-imidazole-4-carboxamide (R04037, EC 3.5.4.19). Catalysed by phosphoribosyl-AMP cyclohydrolase / phosphoribosyl-ATP pyrophosphohydrolase: A4G25_04790.
4) 5-(5-Phospho-D-ribosylaminoformimino)-1-(5-phosphoribosyl)-imidazole-4-carboxamide <=> N-(5'-Phospho-D-1'-ribulosylformimino)-5-amino-1-(5''-phospho-D-ribosyl)-4-imidazolecarboxamide. Reaction R04640. No gene is listed for this step.
5) N-(5'-Phospho-D-1'-ribulosylformimino)-5-amino-1-(5''-phospho-D-ribosyl)-4-imidazolecarboxamide <=> D-erythro-1-(Imidazol-4-yl)glycerol 3-phosphate. N-(5'-Phospho-D-1'-ribulosylformimino)-5-amino-1-(5''-phospho-D-ribosyl)-4-imidazolecarboxamide + L-Glutamine <=> D-erythro-1-(Imidazol-4-yl)glycerol 3-phosphate + 1-(5'-Phosphoribosyl)-5-amino-4-imidazolecarboxamide + L-Glutamate (R04558, EC 4.3.2.10). Catalysed by imidazole glycerol-phosphate synthase subunit HisF: A4G25_04785; imidazole glycerol-phosphate synthase subunit HisH: hisH (A4G25_04775).
6) D-erythro-1-(Imidazol-4-yl)glycerol 3-phosphate <=> 3-(Imidazol-4-yl)-2-oxopropyl phosphate. D-erythro-1-(Imidazol-4-yl)glycerol 3-phosphate <=> 3-(Imidazol-4-yl)-2-oxopropyl phosphate + H2O (R03457, EC 4.2.1.19). Catalysed by imidazoleglycerol-phosphate dehydratase: A4G25_04770.
7) 3-(Imidazol-4-yl)-2-oxopropyl phosphate <=> L-Histidinol phosphate. L-Histidinol phosphate + 2-Oxoglutarate <=> 3-(Imidazol-4-yl)-2-oxopropyl phosphate + L-Glutamate (R03243, EC 2.6.1.9). Catalysed by histidinol-phosphate aminotransferase: A4G25_04765, A4G25_05820.
8) L-Histidinol phosphate <=> L-Histidinol. Reaction R03013. No gene is listed for this step.
9) L-Histidinol <=> L-Histidinal. L-Histidinol + NAD+ <=> L-Histidinal + NADH + H+ (R03012, EC 1.1.1.23). Catalysed by histidinol dehydrogenase: A4G25_04760.
10) L-Histidinal <=> L-Histidine. L-Histidinal + H2O + NAD+ <=> L-Histidine + NADH + H+ (R01163, EC 1.1.1.23). Catalysed by histidinol dehydrogenase: A4G25_04760.

Heme biosynthesis, plants and bacteria, glutamate => heme (module M00121, partly present)
1) L-Glutamate <=> L-Glutamyl-tRNA(Glu). Reaction R05578. No gene is listed for this step.
2) L-Glutamyl-tRNA(Glu) <=> (S)-4-Amino-5-oxopentanoate. L-Glutamyl-tRNA(Glu) + NADPH + H+ <=> (S)-4-Amino-5-oxopentanoate + tRNA(Glu) + NADP+ (R04109, EC 1.2.1.70). Catalysed by glutamyl-tRNA reductase: A4G25_01105.
3) (S)-4-Amino-5-oxopentanoate <=> 5-Aminolevulinate. 5-Aminolevulinate <=> (S)-4-Amino-5-oxopentanoate (R02272, EC 5.4.3.8). Catalysed by glutamate-1-semialdehyde 2,1-aminomutase: A4G25_00165, A4G25_01130.
4) 5-Aminolevulinate <=> Porphobilinogen. 2 5-Aminolevulinate <=> Porphobilinogen + 2 H2O (R00036, EC 4.2.1.24). Catalysed by porphobilinogen synthase: A4G25_01125.
5) Porphobilinogen <=> Hydroxymethylbilane. 4 Porphobilinogen + H2O <=> Hydroxymethylbilane + 4 Ammonia (R00084, EC 2.5.1.61). Catalysed by hydroxymethylbilane synthase: A4G25_01115.
6) Hydroxymethylbilane <=> Uroporphyrinogen III. Hydroxymethylbilane <=> Uroporphyrinogen III + H2O (R03165, EC 4.2.1.75). Catalysed by uroporphyrinogen-III synthase: A4G25_01120.
7) Uroporphyrinogen III <=> Coproporphyrinogen III. Uroporphyrinogen III <=> Coproporphyrinogen III + 4 CO2 (R03197, EC 4.1.1.37). Catalysed by uroporphyrinogen decarboxylase: A4G25_00445.
8) Coproporphyrinogen III <=> Protoporphyrinogen IX. Reaction R03220 or R06895. No gene is listed for this step.
9) Protoporphyrinogen IX <=> Protoporphyrin. Protoporphyrinogen IX + 3 Oxygen <=> Protoporphyrin + 3 Hydrogen peroxide (R03222, EC 1.3.3.4). Catalysed by protoporphyrinogen/coproporphyrinogen III oxidase: A4G25_00455.
10) Protoporphyrin <=> Heme. Protoporphyrin + Fe2+ <=> Heme + 2 H+ (R00310, EC 4.98.1.1). Catalysed by protoporphyrin/coproporphyrin ferrochelatase: A4G25_00450.

Siroheme biosynthesis, glutamyl-tRNA => siroheme (module M00846, partly present)
1) L-Glutamyl-tRNA(Glu) <=> (S)-4-Amino-5-oxopentanoate. Reaction R04109 (A4G25_01105), as in step 2 of module M00121.
2) (S)-4-Amino-5-oxopentanoate <=> 5-Aminolevulinate. Reaction R02272 (A4G25_00165, A4G25_01130), as in step 3 of module M00121.
3) 5-Aminolevulinate <=> Porphobilinogen. Reaction R00036 (A4G25_01125), as in step 4 of module M00121.
4) Porphobilinogen <=> Hydroxymethylbilane. Reaction R00084 (A4G25_01115), as in step 5 of module M00121.
5) Hydroxymethylbilane <=> Uroporphyrinogen III. Reaction R03165 (A4G25_01120), as in step 6 of module M00121.
6) Uroporphyrinogen III <=> Precorrin 2. 2 S-Adenosyl-L-methionine + Uroporphyrinogen III <=> 2 S-Adenosyl-L-homocysteine + Precorrin 2 (R03194, EC 2.1.1.107). Catalysed by uroporphyrin-III C-methyltransferase: A4G25_07430, A4G25_10665.
7) Precorrin 2 <=> Sirohydrochlorin. Precorrin 2 + NAD+ <=> Sirohydrochlorin + NADH + H+ (R03947, EC 1.3.1.76). Catalysed by precorrin-2 dehydrogenase: A4G25_10650.
8) Sirohydrochlorin <=> Siroheme. Reaction R02864. No gene is listed for this step.

Lysine biosynthesis, DAP aminotransferase pathway, aspartate => lysine (module M00527, partly present)
1) L-Aspartate <=> 4-Phospho-L-aspartate. Reaction R00480 (A4G25_02295, A4G25_02620), as in step 1 of module M00018.
2) 4-Phospho-L-aspartate <=> L-Aspartate 4-semialdehyde. Reaction R02291 (A4G25_02290), as in step 2 of module M00018.
3) L-Aspartate 4-semialdehyde <=> (2S,4S)-4-Hydroxy-2,3,4,5-tetrahydrodipicolinate. L-Aspartate 4-semialdehyde + Pyruvate <=> (2S,4S)-4-Hydroxy-2,3,4,5-tetrahydrodipicolinate + H2O (R10147, EC 4.3.3.7). Catalysed by 4-hydroxy-tetrahydrodipicolinate synthase: A4G25_02285.
4) (2S,4S)-4-Hydroxy-2,3,4,5-tetrahydrodipicolinate <=> 2,3,4,5-Tetrahydrodipicolinate. 2,3,4,5-Tetrahydrodipicolinate + NAD+ + H2O <=> (2S,4S)-4-Hydroxy-2,3,4,5-tetrahydrodipicolinate + NADH + H+ (R04198, EC 1.17.1.8). Catalysed by 4-hydroxy-tetrahydrodipicolinate reductase: A4G25_02280. Alternatively: 2,3,4,5-Tetrahydrodipicolinate + NADP+ + H2O <=> (2S,4S)-4-Hydroxy-2,3,4,5-tetrahydrodipicolinate + NADPH + H+ (R04199, EC 1.17.1.8). Catalysed by 4-hydroxy-tetrahydrodipicolinate reductase: A4G25_02280.
5) 2,3,4,5-Tetrahydrodipicolinate <=> LL-2,6-Diaminoheptanedioate. Reaction R07613. No gene is listed for this step.
6) LL-2,6-Diaminoheptanedioate <=> meso-2,6-Diaminoheptanedioate. Reaction R02735. No gene is listed for this step.
7) meso-2,6-Diaminoheptanedioate <=> L-Lysine. meso-2,6-Diaminoheptanedioate <=> L-Lysine + CO2 (R00451, EC 4.1.1.20). Catalysed by diaminopimelate decarboxylase: A4G25_02260.

Shikimate pathway, phosphoenolpyruvate + erythrose-4P => chorismate (module M00022, partly present)
1) Phosphoenolpyruvate + D-Erythrose 4-phosphate <=> 2-Dehydro-3-deoxy-D-arabino-heptonate 7-phosphate. Phosphoenolpyruvate + D-Erythrose 4-phosphate + H2O <=> 2-Dehydro-3-deoxy-D-arabino-heptonate 7-phosphate + Orthophosphate (R01826, EC 2.5.1.54). Catalysed by 3-deoxy-7-phosphoheptulonate synthase / chorismate mutase: A4G25_00805.
2) 2-Dehydro-3-deoxy-D-arabino-heptonate 7-phosphate <=> 3-Dehydroquinate. 2-Dehydro-3-deoxy-D-arabino-heptonate 7-phosphate <=> 3-Dehydroquinate + Orthophosphate (R03083, EC 4.2.3.4). Catalysed by 3-dehydroquinate synthase: A4G25_01975.
3) 3-Dehydroquinate <=> 3-Dehydroshikimate. 3-Dehydroquinate <=> 3-Dehydroshikimate + H2O (R03084, EC 4.2.1.10). Catalysed by 3-dehydroquinate dehydratase I: A4G25_05420.
4) 3-Dehydroshikimate <=> Shikimate. Shikimate + NADP+ <=> 3-Dehydroshikimate + NADPH + H+ (R02413, EC 1.1.1.25). Catalysed by shikimate dehydrogenase: A4G25_01380.
5) Shikimate <=> Shikimate 3-phosphate. Reaction R02412. No gene is listed for this step.
6) Shikimate 3-phosphate <=> 5-O-(1-Carboxyvinyl)-3-phosphoshikimate. Phosphoenolpyruvate + Shikimate 3-phosphate <=> Orthophosphate + 5-O-(1-Carboxyvinyl)-3-phosphoshikimate (R03460, EC 2.5.1.19). Catalysed by 3-phosphoshikimate 1-carboxyvinyltransferase: A4G25_01980.
7) 5-O-(1-Carboxyvinyl)-3-phosphoshikimate <=> Chorismate. 5-O-(1-Carboxyvinyl)-3-phosphoshikimate <=> Chorismate + Orthophosphate (R01714, EC 4.2.3.5). Catalysed by chorismate synthase: A4G25_01970.

C5 isoprenoid biosynthesis, mevalonate pathway (module M00095, partly present)
1) Acetyl-CoA <=> Acetoacetyl-CoA. 2 Acetyl-CoA <=> CoA + Acetoacetyl-CoA (R00238, EC 2.3.1.16, 2.3.1.9). Catalysed by acetyl-CoA C-acetyltransferase: A4G25_10715; acetyl-CoA acyltransferase: A4G25_08175.
2) Acetoacetyl-CoA + Acetyl-CoA <=> (S)-3-Hydroxy-3-methylglutaryl-CoA. (S)-3-Hydroxy-3-methylglutaryl-CoA + CoA <=> Acetyl-CoA + H2O + Acetoacetyl-CoA (R01978, EC 2.3.3.10). Catalysed by hydroxymethylglutaryl-CoA synthase: A4G25_10710.
3) (S)-3-Hydroxy-3-methylglutaryl-CoA <=> (R)-Mevalonate. Reaction R02082. No gene is listed for this step.
4) (R)-Mevalonate <=> (R)-5-Phosphomevalonate. ATP + (R)-Mevalonate <=> ADP + (R)-5-Phosphomevalonate (R02245, EC 2.7.1.36). Catalysed by mevalonate kinase: A4G25_06460.
5) (R)-5-Phosphomevalonate <=> (R)-5-Diphosphomevalonate. ATP + (R)-5-Phosphomevalonate <=> ADP + (R)-5-Diphosphomevalonate (R03245, EC 2.7.4.2). Catalysed by phosphomevalonate kinase: A4G25_06450.
6) (R)-5-Diphosphomevalonate <=> Isopentenyl diphosphate. ATP + (R)-5-Diphosphomevalonate <=> ADP + Orthophosphate + Isopentenyl diphosphate + CO2 (R01121, EC 4.1.1.33). Catalysed by diphosphomevalonate decarboxylase: A4G25_06455.
7) Isopentenyl diphosphate <=> Dimethylallyl diphosphate (R01123, EC 5.3.3.2). Catalysed by isopentenyl-diphosphate Delta-isomerase: A4G25_10895.

Ornithine-ammonia cycle (module M00978, partly present)
1) Ammonia <=> L-Glutamine. ATP + L-Glutamate + Ammonia <=> ADP + Orthophosphate + L-Glutamine (R00253, EC 6.3.1.2). Catalysed by glutamine synthetase: A4G25_02675, A4G25_08405.
2) L-Glutamine <=> Carbamoyl phosphate. 2 ATP + L-Glutamine + HCO3- + H2O <=> 2 ADP + Orthophosphate + L-Glutamate + Carbamoyl phosphate (R00575, EC 6.3.5.5). Catalysed by carbamoyl-phosphate synthase large subunit: A4G25_03300; carbamoyl-phosphate synthase small subunit: A4G25_03305.
3) Carbamoyl phosphate <=> L-Citrulline. Carbamoyl phosphate + L-Ornithine <=> Orthophosphate + L-Citrulline (R01398, EC 2.1.3.3). Catalysed by ornithine carbamoyltransferase: A4G25_07715, A4G25_08915.
4) L-Citrulline <=> N-(L-Arginino)succinate. ATP + L-Citrulline + L-Aspartate <=> AMP + Diphosphate + N-(L-Arginino)succinate (R01954, EC 6.3.4.5). Catalysed by argininosuccinate synthase: A4G25_05075.
5) N-(L-Arginino)succinate <=> L-Arginine. N-(L-Arginino)succinate <=> Fumarate + L-Arginine (R01086, EC 4.3.2.1). Catalysed by argininosuccinate lyase: A4G25_05080.
6) L-Arginine <=> CO2 + Ammonia. Reaction R13308. No gene is listed for this step.

Glyoxylate cycle (module M00012, partly present)
1) Acetyl-CoA + Oxaloacetate <=> Citrate. Citrate + CoA <=> Acetyl-CoA + H2O + Oxaloacetate (R00351, EC 2.3.3.1, 2.3.3.5). Catalysed by citrate synthase: A4G25_01000.
2) Citrate <=> cis-Aconitate. Citrate <=> cis-Aconitate + H2O (R01325, EC 4.2.1.3). Catalysed by aconitate hydratase: A4G25_02515.
3) cis-Aconitate <=> Isocitrate. Isocitrate <=> cis-Aconitate + H2O (R01900, EC 4.2.1.3). Catalysed by aconitate hydratase: A4G25_02515.
4) Isocitrate <=> Glyoxylate. Reaction R00479. No gene is listed for this step.
5) Acetyl-CoA + Glyoxylate => (S)-Malate. Reaction R00472 or R00473 then R10612. No gene is listed for this step.
6) (S)-Malate <=> Oxaloacetate. (S)-Malate + NAD+ <=> Oxaloacetate + NADH + H+ (R00342, EC 1.1.1.37). Catalysed by malate dehydrogenase: A4G25_05995.

Phenylalanine biosynthesis, chorismate => phenylpyruvate => phenylalanine (module M00024, partly present)
1) Chorismate <=> Prephenate (R01715, EC 5.4.99.5). Catalysed by chorismate mutase: A4G25_01200; 3-deoxy-7-phosphoheptulonate synthase / chorismate mutase: A4G25_00805.
2) Prephenate <=> Phenylpyruvate. Prephenate <=> Phenylpyruvate + H2O + CO2 (R01373, EC 4.2.1.51). Catalysed by prephenate dehydratase: A4G25_12625.
3) Phenylpyruvate <=> L-Phenylalanine. L-Phenylalanine + 2-Oxoglutarate <=> Phenylpyruvate + L-Glutamate (R00694, EC 2.6.1.9). Catalysed by histidinol-phosphate aminotransferase: A4G25_04765, A4G25_05820.

Further reactions
- trans,trans-Farnesyl diphosphate <=> Presqualene diphosphate. 2 trans,trans-Farnesyl diphosphate <=> Diphosphate + Presqualene diphosphate (R00702, EC 2.5.1.96). Catalysed by 4,4'-diapophytoene synthase: A4G25_08790.
- 3-Oxo-OPC8-CoA <=> OPC6-CoA. OPC6-CoA + Acetyl-CoA <=> CoA + 3-Oxo-OPC8-CoA (R07891, EC 2.3.1.16). Catalysed by acetyl-CoA acyltransferase: A4G25_08175.
- 3-Oxo-OPC6-CoA <=> OPC4-CoA. OPC4-CoA + Acetyl-CoA <=> CoA + 3-Oxo-OPC6-CoA (R07895, EC 2.3.1.16). Catalysed by acetyl-CoA acyltransferase: A4G25_08175.
- 3-Oxo-OPC4-CoA <=> (+)-7-Isojasmonic acid CoA. (+)-7-Isojasmonic acid CoA + Acetyl-CoA <=> CoA + 3-Oxo-OPC4-CoA (R07899, EC 2.3.1.16). Catalysed by acetyl-CoA acyltransferase: A4G25_08175.
- (S)-3-Hydroxy-3-methylglutaryl-CoA <=> (R)-Mevalonate. (R)-Mevalonate + CoA + 2 NAD+ <=> (S)-3-Hydroxy-3-methylglutaryl-CoA + 2 NADH + 2 H+ (R02081, EC 1.1.1.88). Catalysed by hydroxymethylglutaryl-CoA reductase: A4G25_10720.
- 2-Phosphoglycolate <=> Glycolate. 2-Phosphoglycolate + H2O <=> Glycolate + Orthophosphate (R01334, EC 3.1.3.18). Catalysed by phosphoglycolate phosphatase: A4G25_06595.
- Hydrogen peroxide <=> Oxygen. 2 Hydrogen peroxide <=> Oxygen + 2 H2O (R00009, EC 1.11.1.6). Catalysed by catalase: A4G25_08490, A4G25_09135.
- Glycine <=> L-Serine. 5,10-Methylenetetrahydrofolate + Glycine + H2O <=> Tetrahydrofolate + L-Serine (R00945, EC 2.1.2.1). Catalysed by glycine hydroxymethyltransferase: A4G25_12085.
- Hydroxypyruvate <=> D-Glycerate. D-Glycerate + NAD+ <=> Hydroxypyruvate + NADH + H+ (R01388, EC 1.1.1.26). Catalysed by glyoxylate reductase: A4G25_05275.
- Glycine <=> Ammonia. Glycine + Tetrahydrofolate + NAD+ <=> 5,10-Methylenetetrahydrofolate + Ammonia + CO2 + NADH + H+ (R01221, EC 1.4.1.27). Catalysed by glycine cleavage system P protein (glycine dehydrogenase) subunit 1: A4G25_01675; glycine cleavage system P protein (glycine dehydrogenase) subunit 2: A4G25_01680; dihydrolipoyl dehydrogenase: A4G25_01770, A4G25_04105; glycine cleavage system T protein (aminomethyltransferase): A4G25_01670; glycine cleavage system H protein: A4G25_05400.
- 2-Methoxy-6-all-trans-polyprenyl-1,4-benzoquinol <=> 5-Methoxy-2-methyl-3-(all-trans-polyprenyl)benzene-1,4-diol. S-Adenosyl-L-methionine + 2-Methoxy-6-all-trans-polyprenyl-1,4-benzoquinol <=> S-Adenosyl-L-homocysteine + 5-Methoxy-2-methyl-3-(all-trans-polyprenyl)benzene-1,4-diol (R09737, EC 2.1.1.201). Catalysed by demethylmenaquinone methyltransferase / 2-methoxy-6-polyprenyl-1,4-benzoquinol methylase: A4G25_01955.
- D-Fructose 6-phosphate <=> D-Mannose 6-phosphate. D-Mannose 6-phosphate <=> D-Fructose 6-phosphate (R00772, EC 5.3.1.8). Catalysed by mannose-6-phosphate isomerase: A4G25_07990, A4G25_11925.
- 4-(Cytidine 5'-diphospho)-2-C-methyl-D-erythritol <=> 2-Phospho-4-(cytidine 5'-diphospho)-2-C-methyl-D-erythritol. 4-(Cytidine 5'-diphospho)-2-C-methyl-D-erythritol + ATP <=> 2-Phospho-4-(cytidine 5'-diphospho)-2-C-methyl-D-erythritol + ADP (R05634, EC 2.7.1.148). Catalysed by 4-diphosphocytidyl-2-C-methyl-D-erythritol kinase: ipk (A4G25_07015).
- Anthraniloyl-CoA <=> 2-Methylquinolin-4-ol. Anthraniloyl-CoA + 2 Malonyl-CoA <=> 2-Methylquinolin-4-ol + 3 CO2 + 3 CoA (R12049, EC 2.3.1.-). Catalysed by acyl carrier protein: A4G25_03110.
- Indoleglycerol phosphate <=> Indole. Indoleglycerol phosphate <=> Indole + D-Glyceraldehyde 3-phosphate (R02340, EC 4.2.1.20). Catalysed by tryptophan synthase alpha chain: A4G25_02385; tryptophan synthase beta chain: A4G25_02390.
- L-Methionine <=> S-Adenosyl-L-methionine. Orthophosphate + Diphosphate + S-Adenosyl-L-methionine <=> ATP + L-Methionine + H2O (R00177, EC 2.5.1.6). Catalysed by S-adenosylmethionine synthetase: A4G25_00585.
- L-Tryptophan <=> Tryptamine. L-Tryptophan <=> Tryptamine + CO2 (R00685, EC 4.1.1.105, 4.1.1.28). Catalysed by aromatic-L-amino-acid/L-tryptophan decarboxylase: A4G25_07965.
- Fe-coproporphyrin III <=> Heme. Fe-coproporphyrin III + 2 Hydrogen peroxide <=> Heme + 2 CO2 + 4 H2O (R11522, EC 1.3.98.5). Catalysed by hydrogen peroxide-dependent heme synthase: A4G25_06475.
- L-Arogenate <=> L-Phenylalanine. L-Arogenate <=> L-Phenylalanine + H2O + CO2 (R00691, EC 4.2.1.51). Catalysed by prephenate dehydratase: A4G25_12625.
- Presqualene diphosphate <=> 4,4'-Diapophytoene. Presqualene diphosphate <=> 4,4'-Diapophytoene + Diphosphate (R09793, EC 2.5.1.96). Catalysed by 4,4'-diapophytoene synthase: A4G25_08790.
- trans,trans-Farnesyl diphosphate <=> di-trans,poly-cis-Undecaprenyl diphosphate. trans,trans-Farnesyl diphosphate + 8 Isopentenyl diphosphate <=> di-trans,poly-cis-Undecaprenyl diphosphate + 8 Diphosphate (R06447, EC 2.5.1.31). Catalysed by undecaprenyl diphosphate synthase: A4G25_02955.
- trans,trans-Farnesyl diphosphate <=> all-trans-Heptaprenyl diphosphate. trans,trans-Farnesyl diphosphate + 4 Isopentenyl diphosphate <=> all-trans-Heptaprenyl diphosphate + 4 Diphosphate (R09247, EC 2.5.1.30). Catalysed by heptaprenyl diphosphate synthase component 1: A4G25_01950; heptaprenyl diphosphate synthase component 2: A4G25_01960.
- Acyl-carrier protein + Malonyl-CoA <=> Malonyl-[acyl-carrier protein]. Malonyl-CoA + Acyl-carrier protein <=> CoA + Malonyl-[acyl-carrier protein] (R01626, EC 2.3.1.39). Catalysed by [acyl-carrier-protein] S-malonyltransferase: A4G25_03120.
- Acetyl-CoA <=> Malonyl-CoA. ATP + Acetyl-CoA + HCO3- <=> ADP + Orthophosphate + Malonyl-CoA (R00742, EC 6.4.1.2). Catalysed by acetyl-CoA carboxylase, biotin carboxylase subunit: A4G25_01720, A4G25_09940; acetyl-CoA carboxylase carboxyl transferase subunit alpha: A4G25_00980; acetyl-CoA carboxylase carboxyl transferase subunit beta: A4G25_00975; acetyl-CoA carboxylase biotin carboxyl carrier protein: A4G25_01715, A4G25_09935.
